Pathway: Carbapenem biosynthesis - Faecalibacterium duncaniae JCM 31915
KEGG pathway fdu00332
Organism: Faecalibacterium duncaniae JCM 31915 (Prokaryotes > Bacteria > Clostridia > Faecalibacterium)
Projected from a reference pathway through KEGG orthologs, so not all of it need apply to this organism.
Class: Metabolism > Biosynthesis of other secondary metabolites

Carbapenems are broad-spectrum beta-lactam antibiotics, which are often considered as the antibiotics of last resort. A naturally occurring carbapenem, thienamycin, was first discovered in Streptomyces cattleya. This diagram shows how a simple carbapenem, carbapenem-3-carboxylate, is synthesized from malonyl-CoA and pyrroline-5-carboxylate. For structurally complex carbapenems, such as thienamycin, olivanic acid, epi-thienamycin and carbapenems of the OA-6129 group, uncertainty remains about the mechanism and timing for the inversion of the C-5 carbapenam bridgehead, the desaturation of the C-2/C-3 bond and the attachment of the C-2 and C-6 side chains.

## Reactions
  L-Glutamate => L-Glutamyl 5-phosphate. ATP + L-Glutamate <=> ADP + L-Glutamyl 5-phosphate (R00239, EC 2.7.2.11). Catalysed by glutamate 5-kinase: proB (GXM22_07020).
  L-Glutamyl 5-phosphate => L-Glutamate 5-semialdehyde. L-Glutamate 5-semialdehyde + Orthophosphate + NADP+ <=> L-Glutamyl 5-phosphate + NADPH + H+ (R03313, EC 1.2.1.41). Catalysed by glutamate-5-semialdehyde dehydrogenase: GXM22_07015.
